Pathway: Glutathione metabolism - Burkholderia cepacia ATCC 25416
KEGG pathway bcep00480
Organism: Burkholderia cepacia ATCC 25416 (Prokaryotes > Bacteria > Betaproteobacteria > Burkholderia)
The steps and any description are KEGG's general ones. This genome's genes are matched to them by orthology.
Class: Metabolism > Metabolism of other amino acids

Reactions:
  5-Oxoproline => L-Glutamate. ATP + 5-Oxoproline + 2 H2O <=> ADP + Orthophosphate + L-Glutamate (R00251, EC 3.5.2.9). Catalysed by 5-oxoprolinase (ATP-hydrolysing): APZ15_21555; 5-oxoprolinase (ATP-hydrolysing) subunit A: APZ15_02560, APZ15_03100; 5-oxoprolinase (ATP-hydrolysing) subunit B: APZ15_03090; 5-oxoprolinase (ATP-hydrolysing) subunit C: APZ15_03095.
  Glutathione => Cys-Gly + L-Glutamate. Glutathione + H2O <=> Cys-Gly + L-Glutamate (R00494, EC 3.4.19.13). Catalysed by gamma-glutamyltranspeptidase / glutathione hydrolase: APZ15_01265, APZ15_02295, APZ15_18130, APZ15_29165, APZ15_33195.
  Glutathione + L-Amino acid => (5-L-Glutamyl)-L-amino acid + Cys-Gly. Glutathione + L-Amino acid <=> Cys-Gly + (5-L-Glutamyl)-L-amino acid (R01262, EC 2.3.2.2). Catalysed by gamma-glutamyltranspeptidase / glutathione hydrolase: APZ15_01265, APZ15_02295, APZ15_18130, APZ15_29165, APZ15_33195.
  R-S-Glutathione => R-S-Cysteinylglycine + L-Glutamate. R-S-Glutathione + H2O <=> R-S-Cysteinylglycine + L-Glutamate (R03916, EC 2.3.2.2). Catalysed by gamma-glutamyltranspeptidase / glutathione hydrolase: APZ15_01265, APZ15_02295, APZ15_18130, APZ15_29165, APZ15_33195.
  Glutathione <=> Cys-Gly + 5-Oxoproline (R11861, EC 4.3.2.7). Catalysed by glutathione-specific gamma-glutamylcyclotransferase: APZ15_01345.

Compounds on the reference map, across all species:
NADPH; NADP+; Acetyl-CoA; L-Glutamate; Glycine; Glutathione; Ascorbate; L-Ornithine; L-Cysteine; Glutathione disulfide; Putrescine; L-Amino acid; Spermidine; gamma-L-Glutamyl-L-cysteine; Spermine; RX; Cys-Gly; Cadaverine; 5-Oxoproline; Trypanothione; R-S-Glutathione; Trypanothione disulfide; Bis-gamma-glutamylcystine; (5-L-Glutamyl)-L-amino acid; Dehydroascorbate; S-Substituted L-cysteine; S-Substituted N-acetyl-L-cysteine; R-S-Cysteinylglycine; Glutathionylspermidine; Glutathionylspermine; Bis(glutathionyl)spermine; Bis(glutathionyl)spermine disulfide; Aminopropylcadaverine; Glutathionylaminopropylcadaverine; Homotrypanothione; Homotrypanothione disulfide; Tryparedoxin; Tryparedoxin disulfide

Modules complete in this genome:
  Glutathione biosynthesis, glutamate => glutathione (M00118)

Related pathways:
  Arginine biosynthesis; Alanine, aspartate and glutamate metabolism; Cysteine and methionine metabolism; Taurine and hypotaurine metabolism; Cyanoamino acid metabolism
